Lipopolysaccharide biosynthesis in Campylobacter jejuni subsp. jejuni 00-2426
Subsystem of 1380767.3 (emmamglass/PATHGENN), a genome-scale metabolic model of Campylobacter jejuni subsp. jejuni 00-2426. It holds 21 reactions and 24 genes.
The model file names no subsystems; reactions are grouped by the subsystem or pathway that their identifiers have in BiGG, VMH, KEGG or MetaCyc, so a group may be only a fragment of its pathway.
The model names genes by KEGG entries, such as cje:Cj0647. These are probably homologs, not this organism's own genes.

1. sedoheptulose 7-phosphate isomerase (rxn13947_c), EC 5.3.1.28
   Sedoheptulose7-phosphate <-> D-Glycero-D-manno-heptose7-phosphate  (cytosol)
   Genes: cje:Cj1424c or cje:Cj1149c

2. D-glycero-D-manno-heptose 7-phosphate kinase (rxn13941_c), EC 2.7.1.167
   ATP + D-Glycero-D-manno-heptose7-phosphate <-> ADP + H+ + D-Glycero-D-manno-heptose1-7-bisphosphate  (cytosol)
   Genes: cje:Cj1150c

3. D-Glycero-Beta-D-Manno-Heptose 1,7-Bisphosphate 7-Phosphohydrolase (rxn03919_c), EC 3.1.3.82
   D-Glycero-D-manno-heptose1-7-bisphosphate + H2O <-> D-Glycero-D-manno-heptose1-phosphate + Phosphate  (cytosol)
   Genes: cje:Cj1152c

4. D-glycero-D-manno-hepose 1-phosphate adenyltransferase (rxn13940_c), EC 2.7.7.70
   ATP + D-Glycero-D-manno-heptose1-phosphate -> PPi + ADP-D-glycero-D-manno-heptose  (cytosol)
   Genes: cje:Cj1150c

5. ADP-D-glycero-D-manno-heptose 6-epimerase (rxn03511_c), EC 5.1.3.20
   ADP-D-glycero-D-manno-heptose <-> ADP-L-glycero-D-manno-heptose  (cytosol)
   Genes: cje:Cj1151c

6. D-glycero-alpha-D-manno-heptose 7-phosphate aldose-ketose-isomerase (rxn16611_c), EC 5.3.1.28
   Sedoheptulose7-phosphate <-> (5R)-5-[(1R)-1-hydroxy-2-(phosphonatooxy)ethyl]-alpha-D-lyxopyranose  (cytosol)
   Genes: cje:Cj1424c or cje:Cj1149c

7. ATP:D-glycero-alpha-D-manno-heptose 7-phosphate 1-phosphotransferase (rxn16612_c), EC 2.7.1.168
   ATP + (5R)-5-[(1R)-1-hydroxy-2-(phosphonatooxy)ethyl]-alpha-D-lyxopyranose <-> (5R)-5-[(1R)-1-hydroxy-2-(phosphonatooxy)ethyl]-1-O-phosphonato-alpha-D-lyxopyranose + ADP + H+  (cytosol)
   Genes: cje:Cj1425c

8. D-Glycero-Alpha-D-Manno-Heptose 1,7-Bisphosphate 7-Phosphohydrolase (rxn16613_c), EC 3.1.3.83
   H2O + (5R)-5-[(1R)-1-hydroxy-2-(phosphonatooxy)ethyl]-1-O-phosphonato-alpha-D-lyxopyranose <-> 1-O-phosphonato-D-glycero-alpha-D-manno-heptopyranose + Phosphate  (cytosol)
   Genes: cje:Cj1152c

9. Gtp:D-Glycero-Alpha-D-Manno-Heptose 1-Phosphate Guanylyltransferase (rxn16614_c), EC 2.7.7.71
   1-O-phosphonato-D-glycero-alpha-D-manno-heptopyranose + GTP <-> GDP-D-alpha-D-heptose + PPi  (cytosol)
   Genes: cje:Cj1423c

10. 2-Dehydro-3-deoxy-D-octonate-8-phosphate (rxn32365_c), EC 2.5.1.55, 4.1.2.16
   D-Arabinose5-phosphate + H2O + Phosphoenolpyruvate -> 3-Deoxy-D-manno-octulosonate8-phosphate + Phosphate  (cytosol)
   Genes: cje:Cj0384c

11. 3-Deoxy-Manno-Octulosonate-8-Phosphatase (rxn32076_c), EC 3.1.3.45
   H2O + 3-Deoxy-D-manno-octulosonate8-phosphate -> Phosphate + KDO  (cytosol)
   Genes: cje:Cj0647

12. CTP:3-deoxy-D-manno-octulosonate cytidylyltransferase (rxn02405_c), EC 2.7.7.38
   KDO + CTP -> CMP-KDO + PPi + H+  (cytosol)
   Genes: cje:Cj0813

13. Cmp-3-Deoxy-D-Manno-Oct-2-Ulosonate:(Kdo)-Lipid Iva 3-Deoxy-D-Manno-Oct-2-Ulosonate Transferase (rxn03439_c), EC 2.4.99.13
   CMP-KDO + KDO-lipid IV(A) <-> kdo2-lipid iva + CMP + H+  (cytosol)
   Genes: hor:Hore_18890 or cje:Cj0707 or ntn:D5366_02860 or hhl:Halha_2401

14. LAUROYLACYLTRAN-RXN (rxn20026_c), EC 2.3.1.-, 2.3.1.241
   Dodecanoyl-ACP + kdo2-lipid iva <-> Lauroyl-KDO2-lipid IV(A) + ACP  (cytosol)
   Genes: cje:Cj1134

15. (3R)-3-Hydroxymyristoyl-[Acyl-Carrier Protein]:Udp-3-O-[(3R)-3-Hydroxymyristoyl]-Alpha-D-Glucosamine N-Acetyltransferase (rxn06723_c), EC 2.3.1.191
   UDP-2,3-bis(3-hydroxytetradecanoyl)glucosamine + ACP <-> UDP-3-O-(beta-hydroxymyristoyl)-D-glucosamine + HMA  (cytosol)
   Genes: cje:Cj0576

16. LpxC deacetylase (rxn31098_c), EC 3.5.1.108
   UDP-3-O-(beta-hydroxymyristoyl)-N-acetylglucosamine + H2O <-> Acetate + UDP-3-O-(beta-hydroxymyristoyl)-D-glucosamine  (cytosol)
   Genes: cjp:A911_00635 or bhp:BHAMNSH16_10135

17. (R)-3-Hydroxytetradecanoly-[Acyl-Carrier-Protein]:Udp-N-Acetyl-Glucosamine 3-O-(3-Hydroxytetradecanoyl)Transferase (rxn06729_c), EC 2.3.1.129
   UDP-N-acetylglucosamine + H+ + HMA <-> UDP-3-O-(beta-hydroxymyristoyl)-N-acetylglucosamine + ACP  (cytosol)
   Genes: cjj:CJJ81176_0301 or bdz:DOM22_13965

18. Cmp-3-Deoxy-D-Manno-Oct-2-Ulosonate:Lipid Iva 3-Deoxy-D-Manno-Oct-2-Ulosonate Transferase (rxn03182_c), EC 2.4.99.12
   Lipid IV(A) + CMP-KDO <-> KDO-lipid IV(A) + CMP + H+  (cytosol)
   Genes: hor:Hore_18890 or cje:Cj0707 or ntn:D5366_02860 or hhl:Halha_2401

19. Udp-2,3-Diacylglucosamine Pyrophosphatase (rxn20046_c), EC 3.6.1.54
   H2O + UDP-2,3-bis(3-hydroxytetradecanoyl)glucosamine -> Lipid X + 2 H+ + UMP  (cytosol)
   Genes: cjej:N564_00270

20. Udp-2,3-Bis(3-Hydroxytetradecanoyl)Glucosamine:2,3-Bis-(3-Hydroxytetradecanoyl)-Alpha-D-Glucosaminyl-1-Phosphate 2,3-Bis(3-Hydroxytetradecanoyl)-Glucosaminyltransferase (rxn03159_c), EC 2.4.1.182
   UDP-2,3-bis(3-hydroxytetradecanoyl)glucosamine + Lipid X <-> Lipid A disaccharide + UDP  (cytosol)
   Genes: bacc:BRDCF_p905 or cje:Cj0288c

21. Lipid-A 4'-Kinase (rxn27286_c), EC 2.7.1.130
   ATP + Lipid A disaccharide <-> ADP + H+ + Lipid IV(A)  (cytosol)
   Genes: cje:Cj0811

Genes: hor:Hore_18890, cje:Cj0707, ntn:D5366_02860, hhl:Halha_2401, cje:Cj1134, cjp:A911_00635, bhp:BHAMNSH16_10135, cje:Cj1424c, cje:Cj1149c, cje:Cj1423c, cje:Cj0813, cje:Cj1151c, cje:Cj1425c, cje:Cj0576, cje:Cj1152c, cje:Cj0384c, cje:Cj1150c, cjj:CJJ81176_0301, bdz:DOM22_13965, cjej:N564_00270, bacc:BRDCF_p905, cje:Cj0288c, cje:Cj0647, cje:Cj0811